Cardiolipin Biosynthesis CL(13:0/15:0/18:2(9Z,11Z)/24:0) (SMP0666656)

Organism: Rattus norvegicus
Category: Metabolite Pathway / Metabolic
Propagated by homology from SMP0225959

Description:
Cardiolipin (CL) is an important component of the inner mitochondrial membrane where it constitutes about 20% of the total lipid composition. It is essential for the optimal function of numerous enzymes that are involved in mitochondrial energy metabolism (Wikipedia). Cardiolipin biosynthesis occurs mainly in the mitochondria, but there also exists an alternative synthesis route for CDP-diacylglycerol that takes place in the endoplasmic reticulum. This second route may supplement this pathway. All membrane-localized enzymes are coloured dark green in the image. First, dihydroxyacetone phosphate (or glycerone phosphate) from glycolysis is used by the cytosolic enzyme glycerol-3-phosphate dehydrogenase [NAD(+)] to synthesize sn-glycerol 3-phosphate. Second, the mitochondrial outer membrane enzyme glycerol-3-phosphate acyltransferase esterifies an acyl-group to the sn-1 position of sn-glycerol 3-phosphate to form 1-acyl-sn-glycerol 3-phosphate (lysophosphatidic acid or LPA). Third, the enzyme 1-acyl-sn-glycerol-3-phosphate acyltransferase converts LPA into phosphatidic acid (PA or 1,2-diacyl-sn-glycerol 3-phosphate) by esterifying an acyl-group to the sn-2 position of the glycerol backbone. PA is then transferred to the inner mitochondrial membrane to continue cardiolipin synthesis. Fourth, magnesium-dependent phosphatidate cytidylyltransferase catalyzes the conversion of PA into CDP-diacylglycerol. Fifth, CDP-diacylglycerol--glycerol-3-phosphate 3-phosphatidyltransferase synthesizes phosphatidylglycerophosphate (PGP). Sixth, phosphatidylglycerophosphatase and protein-tyrosine phosphatase dephosphorylates PGP to form phosphatidylglycerol (PG). Last, cardiolipin synthase catalyzes the synthesis of cardiolipin by transferring a phosphatidyl group from a second CDP-diacylglycerol to PG. It requires a divalent metal cation cofactor.

References:
PMID 15057822, PMID 22673903, PMID 15489334, PMID 15632090